Lysine degradation in Sellimonas intestinalis == Drancourtella massiliensis (metagenomic species pangenome msp_0274)
Subsystem of Gut microbiome atlas model msp_0274, a genome-scale metabolic model of Sellimonas intestinalis == Drancourtella massiliensis (metagenomic species pangenome msp_0274). It holds 4 reactions.
The model file names no subsystems; reactions are grouped by the subsystem or pathway that their identifiers have in BiGG, VMH, KEGG or MetaCyc, so a group may be only a fragment of its pathway.

1. L-Lysine carboxy-lyase (rxn00322), EC 4.1.1.18
   L-Lysine + H+ => CO2 + Cadaverine  (cytosol)

2. 4-Trimethylammoniobutanal:NAD+ 1-oxidoreductase (rxn02350), EC 1.2.1.3, 1.2.1.47
   H2O + NAD + 4-Trimethylammoniobutanal => NADH + 2 H+ + gamma-butyrobetaine  (cytosol)

3. 5,10-Methylenetetrahydrofolate:glycine hydroxymethyltransferase (rxn02351), EC 2.1.2.1, 4.1.2.-
   Glycine + 4-Trimethylammoniobutanal <=> 3-Hydroxy-N6,N6,N6-trimethyl-L-lysine  (cytosol)

4. N6-Acetyl-L-lysine:2-oxoglutarate aminotransferase (rxn02830), EC 2.6.1.39, 2.6.1.65, 2.6.1.-
   2-Oxoglutarate + N6-Acetyl-L-lysine <=> L-Glutamate + 2-Oxo-6-acetamidocaproate  (cytosol)